One subsystem of AGORA2 Staphylococcus aureus M1044, a genome-scale metabolic model of Staphylococcus aureus M1044, version 2.01: 10 reactions and 4 genes.

reaction | equation | compartment | EC | gene rule | PMID
DCMP Deaminase | dCMP + H2O + H+ <-> dUMP + Ammonium | cytosol | 3.5.4.12 | WUU_RS15475 | -
5-Nucleotidase (dUMP) | dUMP + H2O -> Deoxyuridine + phosphate | cytosol | 3.1.3.5, 3.1.3.89 | WUU_RS08315 | -
5-Nucleotidase (UMP) | H2O + UMP -> phosphate + Uridine | cytosol | 3.1.3.5 | WUU_RS08315 | -
Pyrimidine-Nucleoside Phosphorylase (Uracil) | phosphate + Uridine <-> alpha-D-Ribose 1-phosphate + uracil | cytosol | 2.4.2.2, 2.4.2.3 | WUU_RS05390 | -
pyrimidine nucleoside phosphorylase cytosine | cytosine + alpha-D-Ribose 1-phosphate <-> Cytidine + phosphate | cytosol | 2.4.2.2 | WUU_RS05390 | -
Cytidine Deaminase | Cytidine + H2O + H+ -> Ammonium + Uridine | cytosol | 3.5.4.5 | WUU_RS15375 | -
5-Nucleotidase (dCMP) | dCMP + H2O -> Deoxycytidine + phosphate | cytosol | 3.1.3.5, 3.1.3.89 | WUU_RS08315 | -
Deoxycytidine Deaminase | Deoxycytidine + H2O + H+ -> Deoxyuridine + Ammonium | cytosol | 3.5.4.5 | WUU_RS15375 | -
5-Nucleotidase (CMP) | CMP + H2O -> Cytidine + phosphate | cytosol | 3.1.3.5, 3.1.3.91 | WUU_RS08315 | -
5-Nucleotidase (dTMP) | dTMP + H2O -> phosphate + Thymidine | cytosol | 3.1.3.35, 3.1.3.5, 3.1.3.89 | WUU_RS08315 | -

Genes: WUU_RS15375, WUU_RS15475, WUU_RS08315, WUU_RS05390

Subsystem: Pyrimidine catabolism